One subsystem of AGORA 1.03 Roseburia intestinalis L1-82, a genome-scale metabolic model of Roseburia intestinalis L1-82: 11 reactions and 10 genes.

1. adenylsuccinate lyase, EC 4.3.2.2
   N6-(1,2-Dicarboxyethyl)-AMP ⇌ AMP + Fumarate  (cytosol)
   Genes: 536231.5.peg.2666

2. adenylosuccinate lyase, EC 4.3.2.2
   (S)-2-[5-Amino-1-(5-phospho-D-ribosyl)imidazole-4-carboxamido]succinate ⇌ 5-Amino-1-(5-Phospho-D-ribosyl)imidazole-4-carboxamide + Fumarate  (cytosol)
   Genes: 536231.5.peg.2666

3. Phosphoribosylaminoimidazolecarboxamide Formyltransferase, EC 2.1.2.3
   10-Formyltetrahydrofolate + 5-Amino-1-(5-Phospho-D-ribosyl)imidazole-4-carboxamide ⇌ 5-Formamido-1-(5-phospho-D-ribosyl)imidazole-4-carboxamide + 5,6,7,8-Tetrahydrofolate  (cytosol)
   Genes: 536231.5.peg.3058

4. IMP Cyclohydrolase, EC 2.1.2.3, 3.5.4.10
   H2O + IMP ⇌ 5-Formamido-1-(5-phospho-D-ribosyl)imidazole-4-carboxamide  (cytosol)

5. Glutamine Phosphoribosyldiphosphate Amidotransferase, EC 2.4.2.14
   L-glutamine + H2O + 5-Phospho-alpha-D-ribose 1-diphosphate → L-glutamate(1-) + Diphosphate + 5-Phospho-beta-D-ribosylamine  (cytosol)
   Genes: 536231.5.peg.2667

6. phosphoribosylglycinamide synthetase
   ATP + Glycine + 5-Phospho-beta-D-ribosylamine → ADP + N1-(5-Phospho-D-ribosyl)glycinamide + H+ + phosphate  (cytosol)
   Genes: 536231.5.peg.399

7. phosphoribosylglycinamide formyltransferase, irreversible
   10-Formyltetrahydrofolate + N1-(5-Phospho-D-ribosyl)glycinamide → N2-Formyl-N1-(5-phospho-D-ribosyl)glycinamide + H+ + 5,6,7,8-Tetrahydrofolate  (cytosol)
   Genes: 536231.5.peg.400

8. Phosphoribosylformylglycinamidine Synthase, EC 6.3.5.3
   ATP + N2-Formyl-N1-(5-phospho-D-ribosyl)glycinamide + L-glutamine + H2O → ADP + 2-(Formamido)-N1-(5-phospho-D-ribosyl)acetamidine + L-glutamate(1-) + H+ + phosphate  (cytosol)
   Genes: 536231.5.peg.2679

9. phosphoribosylaminoimidazole synthase, EC 6.3.3.1
   ATP + 2-(Formamido)-N1-(5-phospho-D-ribosyl)acetamidine → ADP + 5-amino-1-(5-phospho-D-ribosyl)imidazole + 2 H+ + phosphate  (cytosol)
   Genes: 536231.5.peg.401 and 536231.5.peg.402

10. Phosphoribosylaminoimidazole carboxylase
   5-amino-1-(5-phospho-D-ribosyl)imidazole + ATP + Bicarbonate → 5-amino-1-(5-phospho-D-ribosyl)imidazole-4-carboxylate + ADP + H+ + phosphate  (cytosol)
   Genes: 536231.5.peg.403

11. phosphoribosylaminoimidazolesuccinocarboxamide synthase, EC 6.3.2.6
   5-amino-1-(5-phospho-D-ribosyl)imidazole-4-carboxylate + L-aspartate(1-) + ATP → (S)-2-[5-Amino-1-(5-phospho-D-ribosyl)imidazole-4-carboxamido]succinate + ADP + H+ + phosphate  (cytosol)
   Genes: 536231.5.peg.2668

Genes: 536231.5.peg.2666, 536231.5.peg.3058, 536231.5.peg.403, 536231.5.peg.400, 536231.5.peg.2667, 536231.5.peg.399, 536231.5.peg.401, 536231.5.peg.402, 536231.5.peg.2668, 536231.5.peg.2679

Subsystem: Purine synthesis